Reactions with no subsystem in Desulfurococcus kamchatkensis (strain 1221n / DSM 18924) (part 1 of 2)
Subsystem of Path2Models BMID000000141539, a genome-scale metabolic model of Desulfurococcus kamchatkensis (strain 1221n / DSM 18924). It holds 235 reactions and 150 genes.

1. O3-acetyl-L-serine:thiosulfate 2-amino-2-carboxyethyltransferase (reducing, L-cysteine-forming) (MNXR15807_i), EC 2.5.1.47, 2.5.1.49, 4.2.99.8
   H(+) + thioredoxin + trioxidosulfanidosulfate(1-) + O-acetyl-L-serine zwitterion <-> thioredoxin disulfide + acetate + L-cysteine zwitterion + HSO(3)(-)  (intracellular)
   Genes: DKAM_RS01790

2. MNXR23192_i
   H(+) + HSO(3)(-) <-> HSO(3)(-)  (intracellular)

3. MNXR64198_i
   thioredoxin <-> thioredoxin disulfide + 2 e(-)  (intracellular)

4. Reduced ferredoxin:dinitrogen oxidoreductase (ATP-hydrolysing) (MNXR59109_i), EC 1.18.6.1
   H2 <-> 2 H(+) + 2 e(-)  (intracellular)
   Genes: MetaCyc_GHYH_1043_MONOMER

5. MNXR63926_i, EC 1.11.1.15
   thioredoxin + alkyl hydroperoxide <-> thioredoxin disulfide + H2O + a primary alcohol  (intracellular)
   Genes: MetaCyc_GHYH_610_MONOMER

6. Glycerophosphodiester glycerophosphohydrolase (MNXR59196_i), EC 3.1.4.46
   H2O + glycerol 1-phosphodiester <-> H(+) + sn-glycerol 3-phosphate(2-) + a primary alcohol  (intracellular)
   Genes: MetaCyc_GHYH_888_MONOMER

7. MNXR61450_i, EC 1.11.1.15
   [protein]-disulfide + H2O + a primary alcohol <-> alkyl hydroperoxide + 2 peptidyl-cysteine  (intracellular)
   Genes: MetaCyc_GHYH_610_MONOMER

8. primary_alcohol:NADP+ oxidoreductase (MNXR14636_i), EC 1.1.1.2, 1.1.1.71
   H(+) + aldehyde + NADPH <-> NADP(+) + a primary alcohol  (intracellular)
   Genes: MetaCyc_GHYH_1162_MONOMER

9. reduced-riboflavin:NADP+ oxidoreductase (MNXR2261_i), EC 1.5.1.30, 1.5.1.41
   2 H(+) + riboflavin + NADPH <-> H(+) + reduced riboflavin + NADP(+)  (intracellular)
   Genes: MetaCyc_GHYH_757_MONOMER

10. MNXR5632_i, EC 1.1.1.-, 1.1.1.42
   H(+) + oxalatosuccinate(3-) + NADPH <-> D-threo-isocitrate(3-) + NADP(+)  (intracellular)

11. MNXR444_i, EC 4.2.1.3
   H2O + cis-aconitate(3-) <-> D-threo-isocitrate(3-)  (intracellular)
   Genes: MetaCyc_GHYH_146_MONOMER or MetaCyc_GHYH_147_MONOMER

12. RXN-14047
   citrate <-> D-threo-isocitrate(3-)  (intracellular)
   Genes: MetaCyc_GHYH_146_MONOMER or MetaCyc_GHYH_147_MONOMER

13. MNXR3069_i, EC 1.1.1.42
   D-threo-isocitrate(3-) + NADP(+) <-> CO(2) + 2-oxoglutarate + NADPH  (intracellular)

14. 2-Oxoglutarate dehydrogenase complex (MNXR595_i), EC 1.2.1.52, 1.2.4.2, 1.8.1.4, 2.3.1.61
   CoA + 2-oxoglutarate + NAD(+) <-> NADH(2-) + CO(2) + succinyl-CoA(5-)  (intracellular)
   Genes: lpdA or DKAM_RS02550 or DKAM_RS02555 or DKAM_RS02560 or DKAM_RS02565

15. pyruvate:NAD+ 2-oxidoreductase (CoA-acetylating) (MNXR4132_i), EC 1.2.1.-, 1.2.1.51, 1.2.4.1, 1.8.1.4, 2.3.1.12
   CoA + pyruvate + NAD(+) <-> NADH(2-) + CO(2) + acetyl-CoA(4-)  (intracellular)
   Genes: lpdA or DKAM_RS02745 or porA or DKAM_RS02755 or DKAM_RS02760 or DKAM_RS05755 or DKAM_RS05760 or DKAM_RS05765 or DKAM_RS05770 or MetaCyc_GHYH_300_MONOMER

16. Tetrahydrosarcinapterin + Acetyl-CoA <=> 5-Methyl-H4SPT + CoA + CO (R10219_i), EC 2.3.1.-
   5,6,7,8-tetrahydrosarcinapterin + acetyl-CoA(4-) <-> 5-methyltetrahydrosarcinapterin(4-) + CoA + carbon monoxide(1+)  (intracellular)
   Genes: DKAM_RS01780 or DKAM_RS01785 or DKAM_RS03480 or DKAM_RS03485 or DKAM_RS03500

17. MNXR61851_i, EC 2.3.1.9
   CoA + acetoacetyl-CoA <-> 2 acetyl-CoA(4-)  (intracellular)
   Genes: MetaCyc_GHYH_668_MONOMER

18. MNXR21332_i, EC 2.3.1.16
   CoA + 4-hydroxybenzoyl-acetyl-CoA <-> acetyl-CoA(4-) + 4-hydroxybenzoyl-CoA(4-)  (intracellular)
   Genes: MetaCyc_GHYH_668_MONOMER

19. MNXR61853_i, EC 2.3.1.169
   CoA + a [methyl-Co(III) corrinoid Fe-S protein] + carbon monoxide <-> acetyl-CoA(4-) + a [Co(I) corrinoid Fe-S protein]  (intracellular)
   Genes: MetaCyc_GHYH_854_MONOMER

20. MNXR24111_i, EC 2.3.1.12
   CoA + a [pyruvate dehydrogenase E2 protein] N6-S-acetyldihydrolipoyl-L-lysine <-> a [pyruvate dehydrogenase E2 protein] N6-dihydrolipoyl-L-lysine + acetyl-CoA(4-)  (intracellular)

21. MNXR24110_i, EC 1.8.1.4
   H(+) + NADH(2-) + a [pyruvate dehydrogenase E2 protein] N6-lipoyl-L-lysine <-> a [pyruvate dehydrogenase E2 protein] N6-dihydrolipoyl-L-lysine + NAD(+)  (intracellular)

22. MNXR19554_i, EC 2.7.1.160
   H2O + nicotinamide + ADP ribose 1'',2''-cyclic phosphate + an uncharged tRNA <-> NAD(+) + a 2'-phospho-[ligated tRNA]  (intracellular)

23. MNXR21892_i, EC 6.5.1.-
   diphosphate(3-) + AMP + a 2'-phospho-[ligated tRNA] <-> a 5' half-tRNA molecule with a 2',3' cyclic phosphate on its 3' end + ATP + a 3' half-tRNA molecule with a hydroxyl on its 5' end  (intracellular)

24. MNXR19678_i, EC 3.1.27.9
   a polycistronic tRNA precursor <-> a 5' half-tRNA molecule with a 2',3' cyclic phosphate on its 3' end + a tRNA intron + a 3' half-tRNA molecule with a hydroxyl on its 5' end  (intracellular)
   Genes: MetaCyc_GHYH_48_MONOMER

25. MNXR24190_i, EC 6.5.1.-
   a 3' half-tRNA molecule with a hydroxyl on its 5' end <-> a ligated tRNA  (intracellular)
   Genes: MetaCyc_GHYH_326_MONOMER

26. glycine:NAD+ oxidoreductase (deaminating) (MNXR7278_i), EC 1.4.1.1, 1.4.1.10
   H2O + glycine + NAD(+) <-> H(+) + NADH(2-) + NH4(+) + glyoxylate  (intracellular)
   Genes: MetaCyc_GHYH_301_MONOMER or MetaCyc_GHYH_302_MONOMER

27. MNXR22348_i
   NADH(2-) + H2O <-> (6S)-6beta-hydroxy-1,4,5,6-tetrahydronicotinamide adenine dinucleotide  (intracellular)

28. MNXR22349_i
   NADH(2-) + H2O <-> (6R)-6beta-hydroxy-1,4,5,6-tetrahydronicotinamide adenine dinucleotide  (intracellular)

29. Dihydrolipoamide:NAD+ oxidoreductase (MNXR55548_i), EC 1.8.1.4
   H(+) + NADH(2-) + lipoamide <-> (R)-dihydrolipoamide + NAD(+)  (intracellular)
   Genes: MetaCyc_GHYH_300_MONOMER

30. Secondary_alcohol:NAD+ oxidoreductase (MNXR8926_i), EC 1.1.1.1, 1.1.1.-
   H(+) + NADH(2-) + ketone <-> a secondary alcohol + NAD(+)  (intracellular)
   Genes: MetaCyc_GHYH_1162_MONOMER

31. NADH:acceptor oxidoreductase (MNXR56309_i), EC 1.6.99.3, 1.6.99.5
   H(+) + NADH(2-) + an oxidized electron acceptor <-> AH2 + NAD(+)  (intracellular)
   Genes: MetaCyc_GHYH_424_MONOMER or MetaCyc_GHYH_971_MONOMER

32. [eIF5A-precursor]-deoxyhypusine:NAD+ oxidoreductase (MNXR60418_i), EC 2.5.1.46
   H(+) + NADH(2-) + an [eIF5A-precursor]-N-(4-aminobutylidene)-lysine <-> an [eIF5A-precursor]-deoxyhypusine + NAD(+)  (intracellular)
   Genes: MetaCyc_GHYH_476_MONOMER or MetaCyc_GHYH_960_MONOMER

33. MNXR19533_i, EC 2.5.1.46
   H(+) + an [eIF5A-precursor]-deoxyhypusine + propane-1,3-diamine <-> spermidine(3+) + an [eIF5A-precursor]-lysine  (intracellular)
   Genes: MetaCyc_GHYH_476_MONOMER or MetaCyc_GHYH_960_MONOMER

34. MNXR62977_i
   an [eIF5A-precursor]-lysine + a [protein]-N-(4-aminobutylidene)-lysine <-> a [protein]-L-lysine + an [eIF5A-precursor]-N-(4-aminobutylidene)-lysine  (intracellular)
   Genes: MetaCyc_GHYH_476_MONOMER or MetaCyc_GHYH_960_MONOMER

35. MNXR62976_i
   H(+) + propane-1,3-diamine + a [protein]-N-(4-aminobutylidene)-lysine <-> N-[(E)-4-ammoniobutylidene]propane-1,3-diaminium + a [protein]-L-lysine  (intracellular)
   Genes: MetaCyc_GHYH_476_MONOMER or MetaCyc_GHYH_960_MONOMER

36. spermidine:NAD+ oxidoreductase (MNXR17329_i), EC 2.5.1.46
   H(+) + NADH(2-) + N-[(E)-4-ammoniobutylidene]propane-1,3-diaminium <-> spermidine(3+) + NAD(+)  (intracellular)
   Genes: MetaCyc_GHYH_476_MONOMER or MetaCyc_GHYH_960_MONOMER

37. MNXR62045_i, EC 1.6.5.3
   5 H(+) + NADH(2-) + L-glutamine residue <-> 4 H(+) + an ubiquinol + NAD(+)  (intracellular)
   Genes: MetaCyc_GHYH_416_MONOMER or MetaCyc_GHYH_421_MONOMER or MetaCyc_GHYH_423_MONOMER or MetaCyc_GHYH_1042_MONOMER or MetaCyc_GHYH_1044_MONOMER

38. MNXR61961_i, EC 1.1.5.2
   beta-D-glucose + L-glutamine residue <-> an ubiquinol + D-glucono-1,5-lactone  (intracellular)

39. MNXR63900_i, EC 1.1.5.3
   L-glutamine residue + sn-glycerol 3-phosphate(2-) <-> an ubiquinol + glycerone phosphate  (intracellular)
   Genes: MetaCyc_GHYH_891_MONOMER

40. MNXR63948_i, EC 1.3.5.2, 1.3.99.11
   (S)-dihydroorotate + L-glutamine residue <-> an ubiquinol + orotate  (intracellular)
   Genes: MetaCyc_GHYH_187_MONOMER

41. MNXR55516_i, EC 1.1.5.3, 1.1.99.5
   Ubiquinone-8 + sn-glycerol 3-phosphate(2-) <-> ubiquinol-8 + glycerone phosphate  (intracellular)
   Genes: MetaCyc_GHYH_891_MONOMER

42. MNXR49865_i, EC 1.1.5.3
   glycerone phosphate + an electron-transfer-related quinol <-> an electron-transfer-related quinone + sn-glycerol 3-phosphate(2-)  (intracellular)
   Genes: MetaCyc_GHYH_891_MONOMER

43. MNXR23378_i, EC 1.8.1.4
   H(+) + NADH(2-) + a [glycine-cleavage complex H protein] N6-lipoyl-L-lysine <-> a [glycine-cleavage complex H protein] N6-dihydrolipoyl-L-lysine + NAD(+)  (intracellular)
   Genes: MetaCyc_GHYH_300_MONOMER or MetaCyc_GHYH_303_MONOMER

44. MNXR20390_i, EC 2.1.2.10
   a [glycine-cleavage complex H protein] N6-aminomethyldihydrolipoyl-L-lysine + (6S)-5,6,7,8-tetrahydrofolate <-> a [glycine-cleavage complex H protein] N6-dihydrolipoyl-L-lysine + NH4(+) + (6R)-5,10-methylenetetrahydrofolate  (intracellular)
   Genes: MetaCyc_GHYH_303_MONOMER

45. R09093 (MNXR18591_i)
   (6R)-5,10-methylenetetrahydrofolate + H2O <-> formaldehyde + (6S)-5,6,7,8-tetrahydrofolate  (intracellular)

46. MNXR24226_i
   H(+) + NH4(+) <-> NH4(+)  (intracellular)

47. MNXR37090_i, EC 6.3.1.14
   ADP + phosphate + diphthamide in eEF-2 <-> diphthine in eEF-2 + NH4(+) + ATP  (intracellular)

48. MNXR21425_i, EC 2.1.1.98
   H(+) + diphthine in eEF-2 + S-adenosyl-L-homocysteine <-> S-adenosyl-L-methionine + 2-[3-carboxy-3-(dimethylammonio)propyl]-L-histidine in eEF-2  (intracellular)
   Genes: MetaCyc_GHYH_1497_MONOMER

49. MNXR21426_i, EC 2.1.1.98
   H(+) + S-adenosyl-L-homocysteine + 2-[3-carboxy-3-(dimethylammonio)propyl]-L-histidine in eEF-2 <-> S-adenosyl-L-methionine + 2-[3-carboxy-3-(methylammonio)propyl]-L-histidine in eEF-2  (intracellular)
   Genes: MetaCyc_GHYH_1497_MONOMER

50. MNXR37393_i, EC 2.1.1.98
   H(+) + S-adenosyl-L-homocysteine + 2-[3-carboxy-3-(methylammonio)propyl]-L-histidine in eEF-2 <-> S-adenosyl-L-methionine + 2-(3-carboxy-3-aminopropyl)-L-histidine in eEF-2  (intracellular)
   Genes: MetaCyc_GHYH_1497_MONOMER

51. MNXR49457_i
   H(+) + 5'-S-methyl-5'-thioadenosine + 2-(3-carboxy-3-aminopropyl)-L-histidine in eEF-2 <-> S-adenosyl-L-methionine + an L-histidine in eEF-2  (intracellular)

52. MNXR62590_i
   H(+) + N2-dimethylguanine10 in tRNA + S-adenosyl-L-homocysteine <-> S-adenosyl-L-methionine + an N2-methylguanine10 in tRNA  (intracellular)
   Genes: MetaCyc_GHYH_819_MONOMER

53. MNXR57538_i, EC 2.1.1.214
   H(+) + S-adenosyl-L-homocysteine + an N2-methylguanine10 in tRNA <-> S-adenosyl-L-methionine + a guanine10 in tRNA  (intracellular)

54. MNXR57535_i, EC 2.1.1.213
   2 H(+) + N2-dimethylguanine10 in tRNA + 2 S-adenosyl-L-homocysteine <-> 2 S-adenosyl-L-methionine + a guanine10 in tRNA  (intracellular)
   Genes: MetaCyc_GHYH_819_MONOMER

55. MNXR57577_i, EC 4.1.99.17
   3 H(+) + 5'-deoxyadenosine + formate + L-methionine zwitterion + 4-amino-2-methyl-5-phosphonatomethylpyrimidine(2-) + carbon monoxide <-> S-adenosyl-L-methionine + 5-amino-1-(5-phosphonato-D-ribosyl)imidazol-3-ium  (intracellular)
   Genes: MetaCyc_GHYH_126_MONOMER

56. MNXR20781_i, EC 1.97.1.-
   S-adenosyl-L-methionine + an inactive ribonucleoside triphosphate reductase <-> an active ribonucleoside triphosphate reductase + 5'-deoxyadenosine + L-methionine zwitterion  (intracellular)
   Genes: MetaCyc_GHYH_1146_MONOMER

57. MNXR49917_i, EC 1.97.1.4
   S-adenosyl-L-methionine + a reduced flavodoxin + a [formate C acetyltransferase]-glycine <-> a [formate C acetyltransferase]-glycin -2-yl radical + a flavodoxin semiquinone + 5'-deoxyadenosine + L-methionine zwitterion  (intracellular)
   Genes: MetaCyc_GHYH_548_MONOMER

58. MNXR61744_i, EC 3.4.11.18
   H2O + a protein with N-terminal methionine <-> L-methionine zwitterion + a peptide  (intracellular)
   Genes: MetaCyc_GHYH_1275_MONOMER

59. MNXR61786_i, EC 3.4.21.89
   H2O + a peptide with a leader sequence <-> a leader sequence + a peptide  (intracellular)
   Genes: MetaCyc_GHYH_895_MONOMER or MetaCyc_GHYH_1489_MONOMER

60. MNXR61742_i, EC 3.4.11.15, 3.4.11.20, 3.4.11.21, 3.4.11.3, 3.4.11.6, 3.4.18.1, 3.4.21.-, 3.4.21.1, 3.4.21.10, 3.4.21.100, 3.4.21.102, 3.4.21.103, 3.4.21.106, 3.4.21.107, 3.4.21.108, 3.4.21.109, 3.4.21.112, 3.4.21.117, 3.4.21.118, 3.4.21.12, 3.4.21.19, 3.4.21.2, 3.4.21.20, 3.4.21.25, 3.4.21.26, 3.4.21.3, 3.4.21.34, 3.4.21.35, 3.4.21.36, 3.4.21.37, 3.4.21.39, 3.4.21.4, 3.4.21.48, 3.4.21.49, 3.4.21.50, 3.4.21.53, 3.4.21.57, 3.4.21.59, 3.4.21.61, 3.4.21.62, 3.4.21.63, 3.4.21.64, 3.4.21.65, 3.4.21.66, 3.4.21.67, 3.4.21.70, 3.4.21.71, 3.4.21.76, 3.4.21.78, 3.4.21.79, 3.4.21.80, 3.4.21.81, 3.4.21.82, 3.4.21.90, 3.4.21.91, 3.4.21.92, 3.4.21.93, 3.4.21.94, 3.4.21.96, 3.4.21.97, 3.4.21.99, 3.4.22.1, 3.4.22.10, 3.4.22.15, 3.4.22.16, 3.4.22.2, 3.4.22.25, 3.4.22.27, 3.4.22.3, 3.4.22.30, 3.4.22.31, 3.4.22.32, 3.4.22.33, 3.4.22.34, 3.4.22.35, 3.4.22.37, 3.4.22.38, 3.4.22.39, 3.4.22.41, 3.4.22.42, 3.4.22.43, 3.4.22.44, 3.4.22.46, 3.4.22.47, 3.4.22.48, 3.4.22.50, 3.4.22.51, 3.4.22.52, 3.4.22.6, 3.4.22.67, 3.4.22.7, 3.4.22.8, 3.4.23.1, 3.4.23.12, 3.4.23.16, 3.4.23.18, 3.4.23.19, 3.4.23.2, 3.4.23.20, 3.4.23.21, 3.4.23.22, 3.4.23.23, 3.4.23.24, 3.4.23.25, 3.4.23.26, 3.4.23.28, 3.4.23.29, 3.4.23.3, 3.4.23.30, 3.4.23.31, 3.4.23.32, 3.4.23.34, 3.4.23.40, 3.4.23.41, 3.4.23.42, 3.4.23.44, 3.4.23.47, 3.4.23.49, 3.4.23.5, 3.4.24.1, 3.4.24.11, 3.4.24.12, 3.4.24.15, 3.4.24.17, 3.4.24.18, 3.4.24.20, 3.4.24.21, 3.4.24.22, 3.4.24.23, 3.4.24.24, 3.4.24.25, 3.4.24.26, 3.4.24.27, 3.4.24.28, 3.4.24.29, 3.4.24.30, 3.4.24.31, 3.4.24.33, 3.4.24.34, 3.4.24.35, 3.4.24.36, 3.4.24.37, 3.4.24.38, 3.4.24.39, 3.4.24.40, 3.4.24.41, 3.4.24.42, 3.4.24.43, 3.4.24.44, 3.4.24.45, 3.4.24.46, 3.4.24.47, 3.4.24.48, 3.4.24.49, 3.4.24.50, 3.4.24.51, 3.4.24.52, 3.4.24.53, 3.4.24.54, 3.4.24.6, 3.4.24.60, 3.4.24.61, 3.4.24.62, 3.4.24.63, 3.4.24.65, 3.4.24.66, 3.4.24.67, 3.4.24.69, 3.4.24.72, 3.4.24.73, 3.4.24.74, 3.4.24.78, 3.4.24.81, 3.4.24.83, 3.4.24.85, 3.4.25.1, 5.3.4.1
   protein polypeptide chain <-> a peptide  (intracellular)
   Genes: MetaCyc_GHYH_452_MONOMER or MetaCyc_GHYH_438_MONOMER or MetaCyc_GHYH_1317_MONOMER or MetaCyc_GHYH_1328_MONOMER or MetaCyc_GHYH_1369_MONOMER

61. MNXR61807_i, EC 3.4.24.-, 3.4.24.55, 3.4.24.76, 3.4.24.77
   H2O + protein polypeptide chain <-> a peptide  (intracellular)
   Genes: MetaCyc_GHYH_438_MONOMER

62. MNXR61783_i, EC 3.4.21.83, 3.4.24.16, 3.4.24.70
   oligopeptide <-> a peptide  (intracellular)
   Genes: MetaCyc_GHYH_438_MONOMER

63. MNXR61809_i, EC 3.4.24.57
   H2O + a O-sialoglycoprotein <-> a peptide  (intracellular)
   Genes: MetaCyc_GHYH_1384_MONOMER

64. MNXR61958_i, EC 2.3.2.2
   5-L-glutamyl amino acid + a peptide <-> a (5-L-glutamyl)-L-peptide + an L-amino acid  (intracellular)
   Genes: MetaCyc_GHYH_200_MONOMER

65. MNXR61767_i, EC 3.4.19.3, 3.4.19.6
   H2O + a 5-oxoprolyl-peptide <-> a peptide + 5-oxo-L-prolinate  (intracellular)
   Genes: MetaCyc_GHYH_1173_MONOMER

66. MNXR19361_i, EC 2.1.1.77
   H(+) + S-adenosyl-L-homocysteine + a protein L-β-isoaspartate α-methyl ester <-> S-adenosyl-L-methionine + a [protein]-L-β-isoaspartate  (intracellular)
   Genes: MetaCyc_GHYH_1091_MONOMER

67. MNXR49698_i, EC 2.1.1.-
   S-adenosyl-L-homocysteine + a methylated methyl acceptor <-> S-adenosyl-L-methionine + a demethylated methyl acceptor  (intracellular)

68. R07641 (MNXR1067_i), EC 6.3.4.16, 6.3.5.5
   2 H(+) + carbamoyl phosphate(2-) + 2 ADP + phosphate <-> NH4(+) + 2 ATP + bicarbonate  (intracellular)
   Genes: MetaCyc_GHYH_637_MONOMER

69. MNXR6776_i, EC 4.1.1.31
   oxaloacetate + phosphate <-> bicarbonate + phosphoenolpyruvate  (intracellular)

70. MNXR62608_i, EC 4.1.1.32
   CO(2) + phosphoenolpyruvate + IDP <-> ITP(3-) + oxaloacetate  (intracellular)
   Genes: MetaCyc_GHYH_1424_MONOMER

71. pyridoxal 5'-phosphate synthase (glutamine hydrolyzing) (MNXR57584_i), EC 4.3.3.6
   H(+) + pyridoxal 5'-phosphate + 4 H2O + phosphate <-> NH4(+) + D-glyceraldehyde 3-phosphate + D-ribose 5-phosphate  (intracellular)
   Genes: MetaCyc_GHYH_488_MONOMER

72. pyridoxal 5'-phosphate synthase (glutamine hydrolyzing) (MNXR59040_i), EC 4.3.3.6
   H(+) + pyridoxal 5'-phosphate + 3 H2O + L-glutamate + phosphate <-> L-glutamine zwitterion + D-glyceraldehyde 3-phosphate + D-ribose 5-phosphate  (intracellular)
   Genes: MetaCyc_GHYH_488_MONOMER

73. MNXR37519_i, EC 2.6.1.-
   preQ0 at position 15 of an archaeal tRNA + H2O + L-glutamine zwitterion <-> archaeosine at position 15 of an archaeal tRNA + L-glutamate  (intracellular)

74. MNXR63001_i
   L-glutamate + N-acetylglutaminylglutamine amide <-> L-glutamine zwitterion + N-acetylglutaminylglutamine  (intracellular)
   Genes: MetaCyc_GHYH_487_MONOMER

75. MNXR35949_i, EC 3.4.19.9
   H2O + a glutathione-toxin conjugate <-> a [Cys-Gly]-S-conjugate + L-glutamate  (intracellular)
   Genes: MetaCyc_GHYH_200_MONOMER

76. L-glutamate:ferredoxin oxidoreductase (deaminating) (MNXR61343_i), EC 1.4.7.1
   3 H(+) + NH4(+) + 2 reduced ferredoxin + 2-oxoglutarate <-> 2 oxidized ferredoxin + H2O + L-glutamate  (intracellular)
   Genes: MetaCyc_GHYH_1036_MONOMER

77. RXN-14040
   2 reduced ferredoxin + NADP(+) + H(+) <-> 2 oxidized ferredoxin + NADPH  (intracellular)
   Genes: MetaCyc_GHYH_103_MONOMER or MetaCyc_GHYH_864_MONOMER

78. Ferredoxin:NADP+ oxidoreductase (MNXR2293_i), EC 1.18.1.2
   H(+) + 2 reduced ferredoxin + NADP(+) <-> 2 oxidized ferredoxin + NADPH  (intracellular)
   Genes: MetaCyc_GHYH_104_MONOMER

79. MNXR61480_i, EC 1.2.7.3
   CO(2) + 2 reduced ferredoxin + succinyl-CoA <-> CoA + 2 oxidized ferredoxin + 2-oxoglutarate  (intracellular)
   Genes: MetaCyc_GHYH_541_MONOMER or MetaCyc_GHYH_542_MONOMER or MetaCyc_GHYH_543_MONOMER

80. 2-oxoglutarate:[dihydrolipoyllysine-residue succinyltransferase]-lipoyllysine 2-oxidoreductase (decarboxylating, acceptor-succinylating) (MNXR48458_i), EC 1.2.4.2
   2 H(+) + 2-oxoglutarate + Enzyme N6-(lipoyl)lysine <-> CO(2) + [Dihydrolipoyllysine-residue succinyltransferase] S-succinyldihydrolipoyllysine  (intracellular)
   Genes: lpdA or DKAM_RS02550 or DKAM_RS02555 or DKAM_RS02560 or DKAM_RS02565

81. MNXR63219_i
   H(+) + a 2(R)-hydroperoxy fatty acid <-> CO(2) + H2O + fatty aldehyde  (intracellular)

82. R09094 (MNXR55423_i)
   H(+) + formate <-> CO(2) + H2  (intracellular)
   Genes: MetaCyc_GHYH_1042_MONOMER

83. MNXR24112_i, EC 1.2.4.1
   H(+) + pyruvate + a [pyruvate dehydrogenase E2 protein] N6-lipoyl-L-lysine <-> CO(2) + a [pyruvate dehydrogenase E2 protein] N6-S-acetyldihydrolipoyl-L-lysine  (intracellular)

84. MNXR62612_i
   Thiamine diphosphate + a [pyruvate dehydrogenase E2 protein] N6-S-acetyldihydrolipoyl-L-lysine <-> a [pyruvate dehydrogenase E2 protein] N6-lipoyl-L-lysine + 2-Hydroxyethyl-ThPP  (intracellular)

85. MNXR20389_i, EC 1.4.4.2
   glycine + a [glycine-cleavage complex H protein] N6-lipoyl-L-lysine <-> a [glycine-cleavage complex H protein] N6-aminomethyldihydrolipoyl-L-lysine + CO(2)  (intracellular)
   Genes: MetaCyc_GHYH_303_MONOMER

86. 3-(indol-3-yl)pyruvate:ferredoxin oxidoreductase (decarboxylating,CoA-indole-acetylating) (MNXR8401_i), EC 1.2.7.8
   CO(2) + reduced ferredoxin + indol-3-ylacetyl-CoA(4-) <-> CoA + oxidized ferredoxin + 3-(indol-3-yl)pyruvate  (intracellular)
   Genes: MetaCyc_GHYH_108_MONOMER

87. aldehyde:ferredoxin oxidoreductase (MNXR57133_i), EC 1.2.7.5
   3 H(+) + 2 reduced ferredoxin + fatty acid anion <-> 2 oxidized ferredoxin + H2O + aldehyde  (intracellular)
   Genes: MetaCyc_GHYH_496_MONOMER or MetaCyc_GHYH_600_MONOMER or MetaCyc_GHYH_993_MONOMER

88. MNXR55300_i, EC 3.5.4.-
   H(+) + H2O + 2,5-diamino-6-(5-phospho-D-ribitylamino)pyrimidin-4(3H)-one <-> 5-amino-6-(5-phospho-D-ribitylamino)uracil + NH4(+)  (intracellular)

89. MNXR61473_i, EC 1.8.1.4
   H(+) + NADH(2-) + a [lipoyl-carrier protein] N6-lipoyl-L-lysine <-> a [lipoyl-carrier protein] N6-dihydrolipoyl-L-lysine + NAD(+)  (intracellular)
   Genes: MetaCyc_GHYH_300_MONOMER

90. MNXR22918_i, EC 1.8.1.4
   H(+) + NADH(2-) + an [apo BCAA dehydrogenase E2 protein] N6-lipoyl-L-lysine <-> an [apo BCAA dehydrogenase E2 protein] N6-dihydrolipoyl-L-lysine + NAD(+)  (intracellular)

91. MNXR61978_i, EC 2.3.1.48
   acetyl-CoA(4-) + MNXM94345_i <-> an acetylated histone + CoA  (intracellular)
   Genes: MetaCyc_GHYH_129_MONOMER

92. MNXR62989_i, EC 1.1.1.100
   H(+) + NADPH + 3-oxo-docosapentaenoyl-CoA <-> NADP(+) + 3-hydroxy-docosapentaenoyl-CoA  (intracellular)
   Genes: MetaCyc_GHYH_1449_MONOMER

93. MNXR63284_i, EC 1.1.1.36
   H(+) + NADPH + acetoacetyl-CoA <-> (R)-3-hydroxybutanoyl-CoA(4-) + NADP(+)  (intracellular)
   Genes: MetaCyc_GHYH_1121_MONOMER

94. MNXR24381_i, EC 1.3.1.-
   a (1'-hydroxy-3',5'-dioxo-2'-(3''-oxobutanoyl)cyclohexyl)-3,5-dioxohexanethioate-[PKS-acp] + NADPH <-> a (1',5'-dihydroxy-3'-oxo-2'-(3''-oxobutanoyl)cyclohexyl)-3,5-dioxohexanethioate-[PKS-acp] + NADP(+)  (intracellular)
   Genes: MetaCyc_GHYH_915_MONOMER or MetaCyc_GHYH_1302_MONOMER

95. MNXR55299_i, EC 1.1.1.302
   H(+) + NADPH + 2,5-diamino-4-hydroxy-6-(5-phosphonatoribosylamino)pyrimidine(3-) <-> NADP(+) + 2,5-diamino-6-(5-phospho-D-ribitylamino)pyrimidin-4(3H)-one  (intracellular)

96. MNXR20356_i, EC 1.18.1.2
   H(+) + an oxidized flavodoxin + NADPH <-> a reduced flavodoxin + NADP(+)  (intracellular)
   Genes: MetaCyc_GHYH_103_MONOMER or MetaCyc_GHYH_864_MONOMER

97. MNXR24363_i
   H2O + dCTP(3-) + an oxidized flavodoxin <-> a reduced flavodoxin + CTP(3-)  (intracellular)

98. MNXR24364_i
   H2O + an oxidized flavodoxin + dUTP(3-) <-> UTP (3-) + a reduced flavodoxin  (intracellular)

99. MNXR24365_i
   H2O + dATP + an oxidized flavodoxin <-> ATP + a reduced flavodoxin  (intracellular)

100. MNXR24844_i, EC 2.7.7.72
   ATP + a tRNA precursor + 2 CTP(3-) <-> 3 diphosphate(3-) + a tRNA containing a 3' CCA end  (intracellular)
   Genes: MetaCyc_GHYH_325_MONOMER

101. MNXR14612_i, EC 2.7.7.48, 2.7.7.6
   diphosphate(3-) + RNA <-> RNA + ribonucleoside triphosphate  (intracellular)
   Genes: MetaCyc_GHYH_55_MONOMER or MetaCyc_GHYH_1057_MONOMER or MetaCyc_GHYH_1388_MONOMER or MetaCyc_GHYH_1402_MONOMER or MetaCyc_GHYH_1406_MONOMER or MetaCyc_GHYH_1418_MONOMER or MetaCyc_GHYH_1419_MONOMER or MetaCyc_GHYH_1420_MONOMER or MetaCyc_GHYH_1454_MONOMER or MetaCyc_GHYH_1465_MONOMER or MetaCyc_GHYH_1467_MONOMER

102. MNXR36946_i, EC 3.6.1.19
   H2O + ribonucleoside triphosphate <-> H(+) + diphosphate(3-) + a nucleoside monophosphate  (intracellular)
   Genes: MetaCyc_GHYH_1223_MONOMER or MetaCyc_GHYH_1382_MONOMER

103. MNXR61655_i, EC 3.1.26.4
   H2O + a RNA-DNA hybrid <-> DNA + a nucleoside monophosphate  (intracellular)
   Genes: MetaCyc_GHYH_16_MONOMER

104. Deoxynucleoside triphosphate:DNA deoxynucleotidyltransferase (MNXR59141_i), EC 2.7.7.31, 2.7.7.49, 2.7.7.7
   2'-deoxyribonucleoside triphosphate + DNA <-> diphosphate(3-) + DNA  (intracellular)
   Genes: MetaCyc_GHYH_1335_MONOMER or MetaCyc_GHYH_1355_MONOMER